TCA cycle in an organism or community that the file does not name
Subsystem of SRR9220455.asm1 (Gibbons-Lab/2021_microbiome_course_data), a genome-scale metabolic model of an organism or community that the file does not name. It holds 4 reactions and 8 genes.
The model file names no subsystems; reactions are grouped by the subsystem or pathway that their identifiers have in BiGG, VMH, KEGG or MetaCyc, so a group may be only a fragment of its pathway.

reaction | equation | compartment | EC | gene rule | PMID
FRD5 | Fumarate + Menaquinol 6 => Menaquinone 6 + Succinate | cytosol | 1.3.99.1 | k141_33_152 | -
Pyruvate carboxylase | ATP + Bicarbonate + Pyruvate => ADP + H+ + Oxaloacetate + Phosphate | cytosol | 6.4.1.1 | k141_119_18 or k141_119_19 | -
Pyruvate dehydrogenase (dihydrolipoamide dehydrogenase) reversible | Dihydrolipoamide + NAD+ => H+ + Lipoamide + NADH | cytosol | 1.8.1.4 | k141_109_22 or k141_36_96 or k141_70_83 or k141_89_288 | -
Oxoglutarate dehydrogenase (lipoamide) | 2-Oxoglutarate + H+ + Lipoamide <=> CO2 + S Succinyldihydrolipoamide | cytosol | 1.2.4.2 | k141_27_123 | -